Pathway: Microbial metabolism in diverse environments - Blautia argi
KEGG pathway blau01120
Organism: Blautia argi (Prokaryotes > Bacteria > Clostridia > Blautia)
The steps and any description are KEGG's general ones. This genome's genes are matched to them by orthology.
Class: Pathway map

## Pentose phosphate pathway, non-oxidative phase, fructose-6P => ribose-5P (module M00007, complete in this genome)
1. D-Fructose 6-phosphate + D-Glyceraldehyde 3-phosphate <=> D-Erythrose 4-phosphate + D-Xylulose 5-phosphate (R01067, EC 2.2.1.1). Catalysed by transketolase: DQQ01_14210, DQQ01_14215.
2. D-Erythrose 4-phosphate + D-Fructose 6-phosphate <=> Sedoheptulose 7-phosphate + D-Glyceraldehyde 3-phosphate. Sedoheptulose 7-phosphate + D-Glyceraldehyde 3-phosphate <=> D-Erythrose 4-phosphate + D-Fructose 6-phosphate (R08575, EC 2.2.1.2). Catalysed by transaldolase: fsa (DQQ01_14220).
3. Sedoheptulose 7-phosphate + D-Glyceraldehyde 3-phosphate <=> D-Ribose 5-phosphate + D-Xylulose 5-phosphate (R01641, EC 2.2.1.1). Catalysed by transketolase: DQQ01_14210, DQQ01_14215.
4. D-Xylulose 5-phosphate <=> D-Ribulose 5-phosphate. D-Ribulose 5-phosphate <=> D-Xylulose 5-phosphate (R01529, EC 5.1.3.1). Catalysed by ribulose-phosphate 3-epimerase: DQQ01_05040.
5. D-Ribulose 5-phosphate <=> D-Ribose 5-phosphate. D-Ribose 5-phosphate <=> D-Ribulose 5-phosphate (R01056, EC 5.3.1.6). Catalysed by ribose 5-phosphate isomerase B: rpiB (DQQ01_02165).

## Reductive pentose phosphate cycle (Calvin cycle) (module M00165, partly present)
1. CO2 + D-Ribulose 1,5-bisphosphate <=> 3-Phospho-D-glycerate. Reaction R00024. No gene is listed for this step.
2. 3-Phospho-D-glycerate <=> 3-Phospho-D-glyceroyl phosphate. ATP + 3-Phospho-D-glycerate <=> ADP + 3-Phospho-D-glyceroyl phosphate (R01512, EC 2.7.2.3). Catalysed by phosphoglycerate kinase: pgk (DQQ01_06195).
3. 3-Phospho-D-glyceroyl phosphate <=> D-Glyceraldehyde 3-phosphate. D-Glyceraldehyde 3-phosphate + Orthophosphate + NAD+ <=> 3-Phospho-D-glyceroyl phosphate + NADH + H+ (R01061, EC 1.2.1.12). Catalysed by glyceraldehyde 3-phosphate dehydrogenase (phosphorylating): gap (DQQ01_06190).
4. D-Glyceraldehyde 3-phosphate <=> Glycerone phosphate (R01015, EC 5.3.1.1). Catalysed by triosephosphate isomerase (TIM): DQQ01_06200, DQQ01_12005.
5. D-Glyceraldehyde 3-phosphate + Glycerone phosphate <=> D-Fructose 1,6-bisphosphate. D-Fructose 1,6-bisphosphate <=> Glycerone phosphate + D-Glyceraldehyde 3-phosphate (R01068, EC 4.1.2.13). Catalysed by fructose-bisphosphate aldolase, class II: fba (DQQ01_10975), DQQ01_12030.
6. D-Fructose 1,6-bisphosphate <=> D-Fructose 6-phosphate. Reaction R00762. No gene is listed for this step.
7. D-Fructose 6-phosphate + D-Glyceraldehyde 3-phosphate <=> D-Erythrose 4-phosphate + D-Xylulose 5-phosphate. Reaction R01067 (DQQ01_14210, DQQ01_14215), as in step 1 of module M00007.
8. D-Erythrose 4-phosphate + Glycerone phosphate <=> Sedoheptulose 1,7-bisphosphate. Sedoheptulose 1,7-bisphosphate <=> Glycerone phosphate + D-Erythrose 4-phosphate (R01829, EC 4.1.2.13). Catalysed by fructose-bisphosphate aldolase, class II: fba, DQQ01_12030.
9. From the product of step 7: D-Erythrose 4-phosphate + D-Fructose 6-phosphate <=> Sedoheptulose 7-phosphate + D-Glyceraldehyde 3-phosphate. Reaction R08575 (fsa), as in step 2 of module M00007.
10. From the product of step 8: Sedoheptulose 1,7-bisphosphate <=> Sedoheptulose 7-phosphate. Reaction R01845. No gene is listed for this step.
11. Sedoheptulose 7-phosphate + D-Glyceraldehyde 3-phosphate <=> D-Ribose 5-phosphate + D-Xylulose 5-phosphate. Reaction R01641 (DQQ01_14210, DQQ01_14215), as in step 3 of module M00007.
12. D-Ribose 5-phosphate <=> D-Ribulose 5-phosphate. Reaction R01056 (rpiB), as in step 5 of module M00007.
13. From the product of step 11: D-Xylulose 5-phosphate <=> D-Ribulose 5-phosphate. Reaction R01529 (DQQ01_05040), as in step 4 of module M00007.
14. D-Ribulose 5-phosphate <=> D-Ribulose 1,5-bisphosphate. Reaction R01523. No gene is listed for this step.

## Reductive acetyl-CoA pathway (Wood-Ljungdahl pathway) (module M00377, partly present)
1. CO2 <=> CO. CO + H2O + 2 Oxidized ferredoxin <=> CO2 + 2 Reduced ferredoxin + 2 H+ (R07157, EC 1.2.7.4). Catalysed by anaerobic carbon-monoxide dehydrogenase iron sulfur subunit: DQQ01_10200, DQQ01_12100; anaerobic carbon-monoxide dehydrogenase catalytic subunit: cooS (DQQ01_10205).
2. From the substrate of step 1: CO2 <=> Formate. Reaction R00134 or R12754. No gene is listed for this step.
3. Formate + Tetrahydrofolate <=> 10-Formyltetrahydrofolate. Tetrahydrofolate + Formate + ATP <=> ADP + Orthophosphate + 10-Formyltetrahydrofolate (R00943, EC 6.3.4.3). Catalysed by formate--tetrahydrofolate ligase: DQQ01_03840, DQQ01_09690.
4. 10-Formyltetrahydrofolate <=> 5,10-Methenyltetrahydrofolate. 5,10-Methenyltetrahydrofolate + H2O <=> 10-Formyltetrahydrofolate + H+ (R01655, EC 3.5.4.9). Catalysed by methylenetetrahydrofolate dehydrogenase (NADP+) / methenyltetrahydrofolate cyclohydrolase: DQQ01_09680.
5. 5,10-Methenyltetrahydrofolate <=> 5,10-Methylenetetrahydrofolate. 5,10-Methylenetetrahydrofolate + NADP+ <=> 5,10-Methenyltetrahydrofolate + NADPH (R01220, EC 1.5.1.5). Catalysed by methylenetetrahydrofolate dehydrogenase (NADP+) / methenyltetrahydrofolate cyclohydrolase: DQQ01_09680.
6. 5,10-Methylenetetrahydrofolate <=> 5-Methyltetrahydrofolate. 5-Methyltetrahydrofolate + NAD+ <=> 5,10-Methylenetetrahydrofolate + NADH + H+ (R07168, EC 1.5.1.54). Catalysed by methylenetetrahydrofolate reductase (NADH): DQQ01_09745.
7. CO + 5-Methyltetrahydrofolate <=> Tetrahydrofolate + Acetyl-CoA. 5-Methyltetrahydrofolate + Co(I) corrinoid protein + H+ <=> Methyl-Co(III) corrinoid protein + Tetrahydrofolate (R02289, EC 2.1.1.258). Catalysed by 5-methyltetrahydrofolate corrinoid/iron sulfur protein methyltransferase: DQQ01_01790, DQQ01_09710. Then: Acetyl-CoA + Co(I) corrinoid protein + H+ <=> CO + Methyl-Co(III) corrinoid protein + CoA (R08433, EC 2.3.1.169). Catalysed by acetyl-CoA synthase: cdhC (DQQ01_09725). Alternatively: Tetrahydrofolate + Acetyl-CoA <=> 5-Methyltetrahydrofolate + CoA + CO (R10243, EC 2.1.1.258, 2.3.1.169). Catalysed by acetyl-CoA decarbonylase/synthase, CODH/ACS complex subunit delta: DQQ01_09720; acetyl-CoA decarbonylase/synthase, CODH/ACS complex subunit gamma: DQQ01_09715; acetyl-CoA synthase: cdhC; 5-methyltetrahydrofolate corrinoid/iron sulfur protein methyltransferase: DQQ01_01790, DQQ01_09710.

## Semi-phosphorylative Entner-Doudoroff pathway, gluconate => glycerate-3P (module M00308, partly present)
1. D-Gluconic acid <=> 2-Dehydro-3-deoxy-D-gluconate. Reaction R01538. No gene is listed for this step.
2. 2-Dehydro-3-deoxy-D-gluconate <=> 2-Dehydro-3-deoxy-6-phospho-D-gluconate. ATP + 2-Dehydro-3-deoxy-D-gluconate <=> ADP + 2-Dehydro-3-deoxy-6-phospho-D-gluconate (R01541, EC 2.7.1.45). Catalysed by 2-dehydro-3-deoxygluconokinase: DQQ01_05270, DQQ01_09360.
3. 2-Dehydro-3-deoxy-6-phospho-D-gluconate <=> D-Glyceraldehyde 3-phosphate + Pyruvate (R05605, EC 4.1.2.14). Catalysed by 2-dehydro-3-deoxyphosphogluconate aldolase / (4S)-4-hydroxy-2-oxoglutarate aldolase: DQQ01_05265.
4. D-Glyceraldehyde 3-phosphate <=> 3-Phospho-D-glyceroyl phosphate. Reaction R01061 (gap), as in step 3 of module M00165.
5. 3-Phospho-D-glyceroyl phosphate <=> 3-Phospho-D-glycerate. Reaction R01512 (pgk), as in step 2 of module M00165.

## Further reactions
- Acetyl-CoA <=> Malonyl-CoA. ATP + Acetyl-CoA + HCO3- <=> ADP + Orthophosphate + Malonyl-CoA (R00742, EC 6.4.1.2). Catalysed by acetyl-CoA carboxylase biotin carboxyl carrier protein: accB (DQQ01_05915).
- Fumarate <=> (S)-Malate. (S)-Malate <=> Fumarate + H2O (R01082, EC 4.2.1.2). Catalysed by fumarate hydratase subunit alpha: DQQ01_11155; fumarate hydratase subunit beta: DQQ01_11150.
- Acetaldehyde <=> Acetyl-CoA. Acetaldehyde + CoA + NAD+ <=> Acetyl-CoA + NADH + H+ (R00228, EC 1.2.1.10). Catalysed by acetaldehyde dehydrogenase (acetylating): DQQ01_02440; acetaldehyde dehydrogenase / alcohol dehydrogenase: DQQ01_03695.
- Acetyl-CoA <=> Pyruvate. 2 Reduced ferredoxin + Acetyl-CoA + CO2 + 2 H+ <=> 2 Oxidized ferredoxin + Pyruvate + CoA (R01196, EC 1.2.7.1). Catalysed by pyruvate-ferredoxin/flavodoxin oxidoreductase: nifJ (DQQ01_04365).
- Acetyl-CoA <=> Pyruvate. Pyruvate + CoA + Oxidized flavodoxin <=> Acetyl-CoA + CO2 + Reduced flavodoxin (R10866, EC 1.2.8.1). Catalysed by pyruvate-ferredoxin/flavodoxin oxidoreductase: nifJ.
- 2-Oxoglutarate <=> Isocitrate. Isocitrate + NADP+ <=> 2-Oxoglutarate + CO2 + NADPH + H+ (R00267, EC 1.1.1.42). Catalysed by isocitrate dehydrogenase: DQQ01_09450.
- Oxaloacetate + Acetyl-CoA <=> Citrate. Citrate + CoA <=> Acetyl-CoA + H2O + Oxaloacetate (R00351, EC 2.3.3.3, 2.3.3.5). Catalysed by 2-methylcitrate synthase: DQQ01_04225; citrate (Re)-synthase: DQQ01_09460.
- Isocitrate <=> Oxalosuccinate. Isocitrate + NADP+ <=> Oxalosuccinate + NADPH + H+ (R01899, EC 1.1.1.42). Catalysed by isocitrate dehydrogenase: DQQ01_09450.
- Oxalosuccinate <=> 2-Oxoglutarate. Oxalosuccinate <=> 2-Oxoglutarate + CO2 (R00268, EC 1.1.1.42). Catalysed by isocitrate dehydrogenase: DQQ01_09450.
- 2-Oxoglutarate <=> L-Glutamate. L-Glutamate + NADP+ + H2O <=> 2-Oxoglutarate + Ammonia + NADPH + H+ (R00248, EC 1.4.1.4). Catalysed by glutamate dehydrogenase (NADP+): DQQ01_05320.
- L-Glutamate <=> L-threo-3-Methylaspartate. L-threo-3-Methylaspartate <=> L-Glutamate (R00262, EC 5.4.99.1). Catalysed by methylaspartate mutase sigma subunit: DQQ01_11180; methylaspartate mutase epsilon subunit: DQQ01_11170.
- Glycine <=> L-Serine. 5,10-Methylenetetrahydrofolate + Glycine + H2O <=> Tetrahydrofolate + L-Serine (R00945, EC 2.1.2.1). Catalysed by glycine hydroxymethyltransferase: DQQ01_02715.
- D-Glycerate <=> 2-Phospho-D-glycerate. D-Glycerate + ATP <=> 2-Phospho-D-glycerate + ADP (R08572, EC 2.7.1.165). Catalysed by glycerate 2-kinase: DQQ01_04070.
- 2-Phospho-D-glycerate <=> Phosphoenolpyruvate. 2-Phospho-D-glycerate <=> Phosphoenolpyruvate + H2O (R00658, EC 4.2.1.11). Catalysed by enolase 1/2/3: DQQ01_06255.
- D-Glucono-1,5-lactone 6-phosphate <=> 6-Phospho-D-gluconate. D-Glucono-1,5-lactone 6-phosphate + H2O <=> 6-Phospho-D-gluconate (R02035, EC 3.1.1.31). Catalysed by 6-phosphogluconolactonase: DQQ01_05465.
- Acetyl phosphate <=> Acetyl-CoA. Acetyl-CoA + Orthophosphate <=> CoA + Acetyl phosphate (R00230, EC 2.3.1.8). Catalysed by putative phosphotransacetylase: DQQ01_02460, DQQ01_14510.
- Acetyl-CoA <=> 5-Methyl-5,6,7,8-tetrahydromethanopterin. Acetyl-CoA + 5,6,7,8-Tetrahydromethanopterin <=> CoA + 5-Methyl-5,6,7,8-tetrahydromethanopterin + CO (R09096). Catalysed by acetyl-CoA decarbonylase/synthase, CODH/ACS complex subunit delta: DQQ01_09720; acetyl-CoA decarbonylase/synthase, CODH/ACS complex subunit gamma: DQQ01_09715.
- L-Aspartate <=> 4-Phospho-L-aspartate. ATP + L-Aspartate <=> ADP + 4-Phospho-L-aspartate (R00480, EC 2.7.2.4). Catalysed by aspartate kinase: DQQ01_06795, DQQ01_08705.
- 4-Phospho-L-aspartate <=> L-Aspartate 4-semialdehyde. L-Aspartate 4-semialdehyde + Orthophosphate + NADP+ <=> 4-Phospho-L-aspartate + NADPH + H+ (R02291, EC 1.2.1.11). Catalysed by aspartate-semialdehyde dehydrogenase: asd (DQQ01_08330).
- L-Ribulose 5-phosphate <=> D-Xylulose 5-phosphate (R05850, EC 5.1.3.4). Catalysed by L-ribulose-5-phosphate 4-epimerase: DQQ01_05290.
- D-Tagaturonate <=> D-Altronate. D-Altronate + NAD+ <=> D-Tagaturonate + NADH + H+ (R02555, EC 1.1.1.58). Catalysed by tagaturonate reductase: DQQ01_05795.
- D-Fructose 6-phosphate <=> D-Fructose 1,6-bisphosphate. ATP + D-Fructose 6-phosphate <=> ADP + D-Fructose 1,6-bisphosphate (R00756, EC 2.7.1.11). Catalysed by 6-phosphofructokinase 1: pfkA (DQQ01_01060); ATP-dependent phosphofructokinase / diphosphate-dependent phosphofructokinase: DQQ01_04620, DQQ01_12010, DQQ01_14245.
- Oxaloacetate <=> Phosphoenolpyruvate. ATP + Oxaloacetate <=> ADP + Phosphoenolpyruvate + CO2 (R00341, EC 4.1.1.49). Catalysed by phosphoenolpyruvate carboxykinase (ATP): pckA (DQQ01_10600).
- CO <=> Acetyl-CoA. Acetyl-CoA + Tetrahydrosarcinapterin <=> CoA + 5-Methyl-H4SPT + CO (R10219). Catalysed by acetyl-CoA decarbonylase/synthase, CODH/ACS complex subunit delta: DQQ01_09720; acetyl-CoA decarbonylase/synthase, CODH/ACS complex subunit gamma: DQQ01_09715.
- Acetaldehyde <=> Acetate. Acetaldehyde + NAD+ + H2O <=> Acetate + NADH + H+ (R00710, EC 1.2.1.3). Catalysed by aldehyde dehydrogenase (NAD+): DQQ01_10875.
- Pyruvate <=> Phosphoenolpyruvate. ATP + Pyruvate <=> ADP + Phosphoenolpyruvate (R00200, EC 2.7.1.40). Catalysed by pyruvate kinase: pyk (DQQ01_05480).
- Phosphonoacetaldehyde <=> Acetaldehyde. Phosphonoacetaldehyde + H2O <=> Acetaldehyde + Orthophosphate (R00747, EC 3.11.1.1). Catalysed by phosphonoacetaldehyde hydrolase: DQQ01_11815.
- Pyruvate <=> Acetyl-CoA. Acetyl-CoA + Formate <=> CoA + Pyruvate (R00212, EC 2.3.1.54). Catalysed by formate C-acetyltransferase: pflB (DQQ01_10720).
- L-Glutamyl-tRNA(Glu) <=> (S)-4-Amino-5-oxopentanoate. L-Glutamyl-tRNA(Glu) + NADPH + H+ <=> (S)-4-Amino-5-oxopentanoate + tRNA(Glu) + NADP+ (R04109, EC 1.2.1.70). Catalysed by glutamyl-tRNA reductase: hemA (DQQ01_09530).
- (S)-4-Amino-5-oxopentanoate <=> 5-Aminolevulinate. 5-Aminolevulinate <=> (S)-4-Amino-5-oxopentanoate (R02272, EC 5.4.3.8). Catalysed by glutamate-1-semialdehyde 2,1-aminomutase: hemL (DQQ01_09505).
- 5-Aminolevulinate <=> Porphobilinogen. 2 5-Aminolevulinate <=> Porphobilinogen + 2 H2O (R00036, EC 4.2.1.24). Catalysed by porphobilinogen synthase: DQQ01_09510.
- Porphobilinogen <=> Hydroxymethylbilane. 4 Porphobilinogen + H2O <=> Hydroxymethylbilane + 4 Ammonia (R00084, EC 2.5.1.61). Catalysed by hydroxymethylbilane synthase: DQQ01_09520.
- Hydroxymethylbilane <=> Uroporphyrinogen III. Hydroxymethylbilane <=> Uroporphyrinogen III + H2O (R03165, EC 4.2.1.75). Catalysed by uroporphyrinogen III methyltransferase / synthase: cobA (DQQ01_09515).
- Uroporphyrinogen III <=> Precorrin 2. 2 S-Adenosyl-L-methionine + Uroporphyrinogen III <=> 2 S-Adenosyl-L-homocysteine + Precorrin 2 (R03194, EC 2.1.1.107). Catalysed by uroporphyrinogen III methyltransferase / synthase: cobA.
- 3-Phospho-D-glycerate <=> 3-Phosphonooxypyruvate. 3-Phospho-D-glycerate + NAD+ <=> 3-Phosphonooxypyruvate + NADH + H+ (R01513, EC 1.1.1.95). Catalysed by D-3-phosphoglycerate dehydrogenase / 2-oxoglutarate reductase: DQQ01_06380.
- Glycerone phosphate <=> Methylglyoxal. Glycerone phosphate <=> Methylglyoxal + Orthophosphate (R01016, EC 4.2.3.3). Catalysed by methylglyoxal synthase: DQQ01_09035, DQQ01_09985, DQQ01_11335.
- D-Fructose 6-phosphate <=> D-Fructose 1,6-bisphosphate. Diphosphate + D-Fructose 6-phosphate <=> Orthophosphate + D-Fructose 1,6-bisphosphate (R00764, EC 2.7.1.90). Catalysed by ATP-dependent phosphofructokinase / diphosphate-dependent phosphofructokinase: DQQ01_04620, DQQ01_12010, DQQ01_14245.
- D-Ribose 5-phosphate <=> 5-Phospho-alpha-D-ribose 1-diphosphate. ATP + D-Ribose 5-phosphate <=> AMP + 5-Phospho-alpha-D-ribose 1-diphosphate (R01049, EC 2.7.6.1). Catalysed by ribose-phosphate pyrophosphokinase: DQQ01_14095.
- Glutaconyl-1-CoA <=> Crotonoyl-CoA. Glutaconyl-1-CoA <=> Crotonoyl-CoA + CO2 (R03028, EC 1.3.8.6, 7.2.4.5). Catalysed by carboxybiotin decarboxylase: DQQ01_10160; glutaconyl-CoA/methylmalonyl-CoA decarboxylase subunit gamma: DQQ01_10165; glutaconyl-CoA/methylmalonyl-CoA decarboxylase subunit delta: DQQ01_10170.
- L-Serine <=> O-Acetyl-L-serine. L-Serine + Acetyl-CoA <=> O-Acetyl-L-serine + CoA (R00586, EC 2.3.1.30). Catalysed by serine O-acetyltransferase: cysE (DQQ01_05355).
- Hydrogen sulfide + O-Acetyl-L-serine <=> Acetate + L-Cysteine. O-Acetyl-L-serine + Hydrogen sulfide <=> L-Cysteine + Acetate (R00897, EC 2.5.1.47). Catalysed by cysteine synthase: cysK (DQQ01_01435).
- L-Serine <=> 5,10-Methylenetetrahydromethanopterin. L-Serine + 5,6,7,8-Tetrahydromethanopterin <=> 5,10-Methylenetetrahydromethanopterin + Glycine + H2O (R09099, EC 2.1.2.1). Catalysed by glycine hydroxymethyltransferase: DQQ01_02715.
- 2-Phospho-D-glycerate <=> 3-Phospho-D-glycerate (R01518, EC 5.4.2.12). Catalysed by 2,3-bisphosphoglycerate-independent phosphoglycerate mutase: DQQ01_06245; 2,3-bisphosphoglycerate-independent phosphoglycerate mutase: DQQ01_03770.
- L-Aspartate 4-semialdehyde <=> (2S,4S)-4-Hydroxy-2,3,4,5-tetrahydrodipicolinate. L-Aspartate 4-semialdehyde + Pyruvate <=> (2S,4S)-4-Hydroxy-2,3,4,5-tetrahydrodipicolinate + H2O (R10147, EC 4.3.3.7). Catalysed by 4-hydroxy-tetrahydrodipicolinate synthase: DQQ01_03720.
- Ammonia <=> L-Glutamine. ATP + L-Glutamate + Ammonia <=> ADP + Orthophosphate + L-Glutamine (R00253, EC 6.3.1.2). Catalysed by glutamine synthetase: DQQ01_03965, DQQ01_08920, DQQ01_08940.
- Acrylic acid <=> Acrylamide. Acrylic acid + Ammonia <=> Acrylamide + H2O (R05551, EC 3.5.1.4). Catalysed by amidase: DQQ01_15260.
- 3'-Phosphoadenylyl sulfate <=> Adenylyl sulfate. 3'-Phosphoadenylyl sulfate + H2O <=> Adenylyl sulfate + Orthophosphate (R00508, EC 3.1.3.7). Catalysed by bifunctional oligoribonuclease and PAP phosphatase NrnA: DQQ01_05600.
- Thiosulfate <=> Sulfite. Thiosulfate + Cyanide ion <=> Sulfite + Thiocyanate (R01931, EC 2.8.1.1). Catalysed by thiosulfate sulfurtransferase: DQQ01_11860.
- UDP-glucose <=> UDP-glucuronate. UDP-glucose + H2O + 2 NAD+ <=> UDP-glucuronate + 2 NADH + 2 H+ (R00286, EC 1.1.1.22). Catalysed by UDPglucose 6-dehydrogenase: DQQ01_04810.
- (R)-Lactate <=> Pyruvate. (R)-Lactate + NAD+ <=> Pyruvate + NADH + H+ (R00704, EC 1.1.1.28). Catalysed by D-lactate dehydrogenase: DQQ01_10375.
- Ethanol <=> Acetaldehyde. Ethanol + NAD+ <=> Acetaldehyde + NADH + H+ (R00754, EC 1.1.1.1). Catalysed by acetaldehyde dehydrogenase / alcohol dehydrogenase: DQQ01_03695.
- D-Fructose 1-phosphate <=> Glycerone phosphate. D-Fructose 1-phosphate <=> Glycerone phosphate + D-Glyceraldehyde (R02568, EC 4.1.2.13). Catalysed by fructose-bisphosphate aldolase, class II: fba, DQQ01_12030.
- alpha-D-Glucose <=> beta-D-Glucose (R01602, EC 5.1.3.3). Catalysed by aldose 1-epimerase: DQQ01_08160.
- beta-D-Glucose <=> beta-D-Glucose 6-phosphate. ATP + beta-D-Glucose <=> ADP + beta-D-Glucose 6-phosphate (R01600, EC 2.7.1.2). Catalysed by glucokinase: DQQ01_03140.
- alpha-D-Glucose <=> alpha-D-Glucose 6-phosphate. ATP + alpha-D-Glucose <=> ADP + alpha-D-Glucose 6-phosphate (R01786, EC 2.7.1.2). Catalysed by glucokinase: DQQ01_03140.
- D-Glucose 1-phosphate <=> alpha-D-Glucose 6-phosphate (R00959, EC 5.4.2.2). Catalysed by phosphoglucomutase: DQQ01_13650.
- Butanal <=> Butanoyl-CoA. Butanal + CoA + NAD+ <=> Butanoyl-CoA + NADH + H+ (R01172, EC 1.2.1.10). Catalysed by acetaldehyde dehydrogenase (acetylating): DQQ01_02440; acetaldehyde dehydrogenase / alcohol dehydrogenase: DQQ01_03695.
- Butanoyl-CoA <=> Crotonoyl-CoA. Butanoyl-CoA + NAD+ <=> Crotonoyl-CoA + NADH + H+ (R01171, EC 1.3.1.44). Catalysed by enoyl-[acyl-carrier protein] reductase / trans-2-enoyl-CoA reductase (NAD+): DQQ01_05675.
- O-Phospho-L-homoserine <=> L-Threonine. O-Phospho-L-homoserine + H2O <=> L-Threonine + Orthophosphate (R01466, EC 4.2.3.1). Catalysed by threonine synthase: DQQ01_08145.
- L-Threonine <=> Glycine. L-Threonine <=> Glycine + Acetaldehyde (R00751, EC 4.1.2.48). Catalysed by threonine aldolase: DQQ01_15030.
- L-Homoserine <=> L-Aspartate 4-semialdehyde. L-Homoserine + NAD+ <=> L-Aspartate 4-semialdehyde + NADH + H+ (R01773, EC 1.1.1.3). Catalysed by homoserine dehydrogenase: DQQ01_03765, DQQ01_11045.
- L-Homoserine <=> L-Aspartate 4-semialdehyde. L-Homoserine + NADP+ <=> L-Aspartate 4-semialdehyde + NADPH + H+ (R01775, EC 1.1.1.3). Catalysed by homoserine dehydrogenase: DQQ01_03765, DQQ01_11045.
- L-Homoserine <=> O-Succinyl-L-homoserine. Succinyl-CoA + L-Homoserine <=> CoA + O-Succinyl-L-homoserine (R01777, EC 2.3.1.46). Catalysed by homoserine O-succinyltransferase/O-acetyltransferase: DQQ01_04275.
- (S)-Lactate <=> Pyruvate. (S)-Lactate + NAD+ <=> Pyruvate + NADH + H+ (R00703, EC 1.1.1.27). Catalysed by L-lactate dehydrogenase: DQQ01_09895.
- D-Mannonate <=> D-Fructuronate. D-Mannonate + NAD+ <=> D-Fructuronate + NADH + H+ (R02454, EC 1.1.1.57). Catalysed by fructuronate reductase: DQQ01_04340.
- N-Succinyl-LL-2,6-diaminoheptanedioate <=> LL-2,6-Diaminoheptanedioate. N-Succinyl-LL-2,6-diaminoheptanedioate + H2O <=> Succinate + LL-2,6-Diaminoheptanedioate (R02734, EC 3.5.1.18). Catalysed by succinyl-diaminopimelate desuccinylase: DQQ01_04660.
- LL-2,6-Diaminoheptanedioate <=> meso-2,6-Diaminoheptanedioate (R02735, EC 5.1.1.7). Catalysed by diaminopimelate epimerase: DQQ01_02925, dapF (DQQ01_15250).
- meso-2,6-Diaminoheptanedioate <=> L-Lysine. meso-2,6-Diaminoheptanedioate <=> L-Lysine + CO2 (R00451, EC 4.1.1.20). Catalysed by diaminopimelate decarboxylase: DQQ01_05510.
- 2-Carboxy-2,5-dihydro-5-oxofuran-2-acetate <=> 2-Oxo-2,3-dihydrofuran-5-acetate. 2-Carboxy-2,5-dihydro-5-oxofuran-2-acetate <=> 2-Oxo-2,3-dihydrofuran-5-acetate + CO2 (R03470, EC 4.1.1.44). Catalysed by 4-carboxymuconolactone decarboxylase: DQQ01_02760.
- D-Allose 6-phosphate <=> D-Allulose 6-phosphate (R09030, EC 5.3.1.6). Catalysed by ribose 5-phosphate isomerase B: rpiB.
- 2-Aminoethylphosphonate <=> Phosphonoacetaldehyde. 2-Aminoethylphosphonate + Pyruvate <=> Phosphonoacetaldehyde + L-Alanine (R04152, EC 2.6.1.37). Catalysed by 2-aminoethylphosphonate-pyruvate transaminase: DQQ01_11820.
- O-Phospho-L-serine <=> 3-Phosphonooxypyruvate. O-Phospho-L-serine + 2-Oxoglutarate <=> 3-Phosphonooxypyruvate + L-Glutamate (R04173, EC 2.6.1.52). Catalysed by phosphoserine aminotransferase: DQQ01_06375.
- 2,3,4,5-Tetrahydrodipicolinate <=> (2S,4S)-4-Hydroxy-2,3,4,5-tetrahydrodipicolinate. 2,3,4,5-Tetrahydrodipicolinate + NAD+ + H2O <=> (2S,4S)-4-Hydroxy-2,3,4,5-tetrahydrodipicolinate + NADH + H+ (R04198, EC 1.17.1.8). Catalysed by 4-hydroxy-tetrahydrodipicolinate reductase: DQQ01_03725.
- 2,3,4,5-Tetrahydrodipicolinate <=> (2S,4S)-4-Hydroxy-2,3,4,5-tetrahydrodipicolinate. 2,3,4,5-Tetrahydrodipicolinate + NADP+ + H2O <=> (2S,4S)-4-Hydroxy-2,3,4,5-tetrahydrodipicolinate + NADPH + H+ (R04199, EC 1.17.1.8). Catalysed by 4-hydroxy-tetrahydrodipicolinate reductase: DQQ01_03725.
- N-Succinyl-LL-2,6-diaminoheptanedioate <=> N-Succinyl-2-L-amino-6-oxoheptanedioate. N-Succinyl-LL-2,6-diaminoheptanedioate + 2-Oxoglutarate <=> N-Succinyl-2-L-amino-6-oxoheptanedioate + L-Glutamate (R04475, EC 2.6.1.17). Catalysed by acetylornithine/N-succinyldiaminopimelate aminotransferase: DQQ01_13370.
- Chloroacetaldehyde <=> Chloroacetic acid. Chloroacetaldehyde + NAD+ + H2O <=> Chloroacetic acid + NADH + H+ (R05286, EC 1.2.1.3). Catalysed by aldehyde dehydrogenase (NAD+): DQQ01_10875.
- trans-3-Chloro-2-propene-1-ol <=> trans-3-Chloroallyl aldehyde. trans-3-Chloro-2-propene-1-ol + NAD+ <=> trans-3-Chloroallyl aldehyde + NADH + H+ (R05233, EC 1.1.1.1). Catalysed by acetaldehyde dehydrogenase / alcohol dehydrogenase: DQQ01_03695.
- trans-3-Chloroallyl aldehyde <=> trans-3-Chloroacrylic acid. trans-3-Chloroallyl aldehyde + H2O <=> trans-3-Chloroacrylic acid + 2 H+ (R05237, EC 1.2.1.3). Catalysed by aldehyde dehydrogenase (NAD+): DQQ01_10875.
- cis-3-Chloro-2-propene-1-ol <=> cis-3-Chloroallyl aldehyde. cis-3-Chloro-2-propene-1-ol + NAD+ <=> cis-3-Chloroallyl aldehyde + NADH + H+ (R05234, EC 1.1.1.1). Catalysed by acetaldehyde dehydrogenase / alcohol dehydrogenase: DQQ01_03695.
- cis-3-Chloroallyl aldehyde <=> cis-3-Chloroacrylic acid. cis-3-Chloroallyl aldehyde + H2O <=> cis-3-Chloroacrylic acid + 2 H+ (R05238, EC 1.2.1.3). Catalysed by aldehyde dehydrogenase (NAD+): DQQ01_10875.
- D-Mannonate <=> 2-Dehydro-3-deoxy-D-gluconate. D-Mannonate <=> 2-Dehydro-3-deoxy-D-gluconate + H2O (R05606, EC 4.2.1.8). Catalysed by mannonate dehydratase: uxuA (DQQ01_04345).
- 1-Hydroxymethylnaphthalene <=> 1-Naphthaldehyde. 1-Hydroxymethylnaphthalene + NAD+ <=> 1-Naphthaldehyde + NADH + H+ (R06917, EC 1.1.1.1). Catalysed by acetaldehyde dehydrogenase / alcohol dehydrogenase: DQQ01_03695.
- (2-Naphthyl)methanol <=> 2-Naphthaldehyde. (2-Naphthyl)methanol + NAD+ <=> 2-Naphthaldehyde + NADH + H+ (R06927, EC 1.1.1.1). Catalysed by acetaldehyde dehydrogenase / alcohol dehydrogenase: DQQ01_03695.
- 2-Phenylacetamide <=> Phenylacetic acid. 2-Phenylacetamide + H2O <=> Phenylacetic acid + Ammonia (R02540, EC 3.5.1.4). Catalysed by amidase: DQQ01_15260.
- Benzamide <=> Benzoate. Benzamide + H2O <=> Benzoate + Ammonia (R05590, EC 3.5.1.4). Catalysed by amidase: DQQ01_15260.
- 2,4-Diamino-6-nitrotoluene <=> 2,4-Diamino-6-hydroxylaminotoluene (R08034, EC 1.2.7.4). Catalysed by anaerobic carbon-monoxide dehydrogenase iron sulfur subunit: DQQ01_10200, DQQ01_12100; anaerobic carbon-monoxide dehydrogenase catalytic subunit: cooS.

## Other genes on the map
- DQQ01_14610: 5-dehydro-4-deoxy-D-glucuronate isomerase [K01815; EC 5.3.1.17]

## Modules complete in this genome
- Pentose phosphate pathway, non-oxidative phase, fructose-6P => ribose-5P (M00007)
